Path2Models BMID000000140452: Cysteine and methionine metabolism
Organism: Salmonella agona (strain SL483)
41 reactions and 48 genes.
The model assigns no subsystems; reactions are grouped by the KEGG pathway of their KEGG reaction, so a group may be only a fragment of its pathway. Arrows are two-way because the pipeline did not curate directions.

1. ATP:L-aspartate 4-phosphotransferase, EC 2.7.2.4
   ATP + L-aspartate(1-) ⇌ 4-phosphonato-L-aspartic acid(2-) + ADP  (intracellular)
   Genes: SeAg_B0002 or SeAg_B4348 or SeAg_B4477 or MetaCyc_GH9O_1_MONOMER or MetaCyc_GH9O_5072_MONOMER or MetaCyc_GH9O_5187_MONOMER
   KEGG R00480

2. L-Aspartate-4-semialdehyde:NADP+ oxidoreductase (phosphorylating), EC 1.2.1.11
   H(+) + 4-phosphonato-L-aspartic acid(2-) + NADPH ⇌ L-aspartate 4-semialdehyde + NADP(+) + phosphate  (intracellular)
   Genes: SeAg_B3740 or MetaCyc_GH9O_4384_MONOMER
   KEGG R02291

3. L-Homoserine:NAD+ oxidoreductase, EC 1.1.1.3
   H(+) + NADH(2-) + L-aspartate 4-semialdehyde ⇌ L-homoserine zwitterion + NAD(+)  (intracellular)
   Genes: SeAg_B0002 or SeAg_B4348
   KEGG R01773

4. L-homoserine:NADP+ oxidoreductase, EC 1.1.1.3
   H(+) + L-aspartate 4-semialdehyde + NADPH ⇌ L-homoserine zwitterion + NADP(+)  (intracellular)
   Genes: SeAg_B0002 or SeAg_B4348 or MetaCyc_GH9O_1_MONOMER or MetaCyc_GH9O_5072_MONOMER
   KEGG R01775

5. Succinyl-CoA:L-homoserine O-succinyltransferase, EC 2.3.1.46
   CoA + O-succinyl-L-homoserinate(1-) ⇌ L-homoserine zwitterion + succinyl-CoA(5-)  (intracellular)
   Genes: SeAg_B4428
   KEGG R01777

6. Methylthioadenosine methylthioribohydrolase, EC 3.2.2.16, 3.2.2.9
   adenine + 5-S-methyl-5-thio-alpha-D-ribofuranose ⇌ 5'-S-methyl-5'-thioadenosine + H2O  (intracellular)
   Genes: SeAg_B0246 or MetaCyc_GH9O_264_MONOMER
   KEGG R01401

7. S-adenosylmethioninamine:putrescine 3-aminopropyltransferase, EC 2.5.1.16
   H(+) + spermidine(3+) + 5'-S-methyl-5'-thioadenosine ⇌ putrescine + S-adenosylmethioninaminium  (intracellular)
   Genes: SeAg_B0198 or MetaCyc_GH9O_204_MONOMER
   KEGG R01920

8. S-adenosyl-L-methionine carboxy-lyase [(5-deoxy-5-adenosyl)(3-aminopropyl)methylsulfonium-forming], EC 4.1.1.50
   H(+) + S-adenosyl-L-methionine ⇌ CO(2) + S-adenosylmethioninaminium  (intracellular)
   Genes: SeAg_B0197 or MetaCyc_GH9O_203_MONOMER
   KEGG R00178

9. S-adenosylmethioninamine:spermidine 3-aminopropyltransferase, EC 2.5.1.16, 2.5.1.22
   H(+) + 5'-S-methyl-5'-thioadenosine + spermine(4+) ⇌ spermidine(3+) + S-adenosylmethioninaminium  (intracellular)
   Genes: SeAg_B0198
   KEGG R02869

10. S-methyl-5'-thioadenosine:phosphate S-methyl-5-thio-alpha-D-ribosyl-transferase, EC 2.4.2.28
   adenine + S-methyl-5-thio-alpha-D-ribose 1-phosphate(2-) ⇌ 5'-S-methyl-5'-thioadenosine + phosphate  (intracellular)
   Genes: MetaCyc_GH9O_264_MONOMER
   KEGG R01402

11. L-cystathionine L-homocysteine-lyase (deaminating; pyruvate-forming), EC 4.4.1.8
   H2O + L-cystathionine dizwitterion ⇌ homocysteine zwitterion + NH4(+) + pyruvate  (intracellular)
   Genes: SeAg_B1608 or SeAg_B1710 or SeAg_B3335 or MetaCyc_GH9O_3935_MONOMER
   KEGG R01286

12. 5-Methyltetrahydrofolate:L-homocysteine S-methyltransferase, EC 2.1.1.13, 2.1.1.14
   L-methionine zwitterion + (6S)-5,6,7,8-tetrahydrofolate ⇌ homocysteine zwitterion + 5-methyltetrahydrofolate(2-)  (intracellular)
   Genes: SeAg_B4435 or SeAg_B4194 or MetaCyc_GH9O_5171_MONOMER
   KEGG R00946

13. 5-Methyltetrahydropteroyltri-L-glutamate:L-homocysteine S-methyltransferase, EC 2.1.1.14
   homocysteine zwitterion + 5-methyltetrahydropteroyltri-L-glutamate(4-) ⇌ tetrahydropteroyltri-L-glutamate(4-) + L-methionine zwitterion  (intracellular)
   Genes: SeAg_B4194 or SeAg_B4435 or MetaCyc_GH9O_4909_MONOMER
   KEGG R04405

14. R07396, EC 2.6.1.2, 2.6.1.42, 2.6.1.5, 2.6.1.57, 2.6.1.6, 2.6.1.73
   4-methylthio-2-oxobutanoate + L-glutamate ⇌ 2-oxoglutarate + L-methionine zwitterion  (intracellular)
   Genes: SeAg_B4505
   KEGG R07396

15. L-cysteate:2-oxoglutarate aminotransferase, EC 2.6.1.1
   2-oxoglutarate + L-cysteate(1-) ⇌ 3-sulfonatopyruvate(2-) + L-glutamate  (intracellular)
   Genes: SeAg_B1004
   KEGG R02433

16. 3-sulfino-L-alanine:2-oxoglutarate aminotransferase, EC 2.6.1.-, 2.6.1.1
   2-oxoglutarate + 3-sulfino-L-alanine ⇌ 3-sulfinyl-pyruvate + L-glutamate  (intracellular)
   Genes: SeAg_B1004
   KEGG R02619

17. L-Cysteine:2-oxoglutarate aminotransferase, EC 2.6.1.1, 2.6.1.3
   2-oxoglutarate + L-cysteine zwitterion ⇌ 3-mercaptopyruvate + L-glutamate  (intracellular)
   Genes: SeAg_B1004
   KEGG R00895

18. 3-Mercaptopyruvate:cyanide sulfurtransferase, EC 2.8.1.2
   pyruvate + trioxidosulfanidosulfate(1-) ⇌ 3-mercaptopyruvate + HSO(3)(-)  (intracellular)
   Genes: SeAg_B2685
   KEGG R03105

19. L-cysteine:2-oxoglutarate aminotransferase, EC 2.6.1.1
   2-oxoglutarate + L-cysteine zwitterion ⇌ 3-mercaptopyruvate + glutamate(1-)  (intracellular)
   Genes: SeAg_B1004
   KEGG R00896

20. O-acetyl-L-homoserine acetate-lyase (L-homocysteine forming), EC 2.5.1.49
   H(+) + thioredoxin + trioxidosulfanidosulfate(1-) + O-acetyl-L-homoserine zwitterion ⇌ homocysteine zwitterion + thioredoxin disulfide + acetate + HSO(3)(-)  (intracellular)
   Genes: SeAg_B4347
   KEGG R02026

21. O3-acetyl-L-serine:hydrogen-sulfide 2-amino-2-carboxyethyltransferase, EC 2.5.1.47, 2.5.1.49, 2.5.1.65, 4.2.99.8
   acetate + L-cysteine zwitterion ⇌ O-acetyl-L-serine zwitterion + hydrogen sulfide  (intracellular)
   Genes: SeAg_B0498 or SeAg_B2574 or SeAg_B2585 or MetaCyc_GH9O_512_MONOMER or MetaCyc_GH9O_524_MONOMER
   KEGG R00897

22. acetyl-CoA:L-serine O-acetyltransferase, EC 2.3.1.30
   CoA + O-acetyl-L-serine zwitterion ⇌ acetyl-CoA(4-) + L-serine  (intracellular)
   Genes: SeAg_B3917 or MetaCyc_GH9O_4585_MONOMER
   KEGG R00586

23. L-Serine hydro-lyase, EC 4.3.1.17
   2-aminoacrylic acid + H2O ⇌ L-serine  (intracellular)
   Genes: SeAg_B1305 or SeAg_B2342 or SeAg_B3114 or SeAg_B3428
   KEGG R00590

24. L-serine hydro-lyase (adding homocysteine; L-cystathionine-forming), EC 4.2.1.22
   H2O + L-cystathionine dizwitterion ⇌ homocysteine zwitterion + L-serine  (intracellular)
   Genes: MetaCyc_GH9O_512_MONOMER or MetaCyc_GH9O_524_MONOMER
   KEGG R01290

25. S-(5-deoxy-D-ribos-5-yl)-L-homocysteine homocysteine-lyase [(4S)-4,5-dihydroxypentan-2,3-dione-forming], EC 4.4.1.21
   homocysteine zwitterion + (S)-4,5-dihydroxypentane-2,3-dione ⇌ S-(5-deoxy-D-ribos-5-yl)-L-homocysteine zwitterion  (intracellular)
   Genes: SeAg_B2935 or MetaCyc_GH9O_3493_MONOMER
   KEGG R01291

26. S-Adenosyl-L-homocysteine homocysteinylribohydrolase, EC 3.2.2.9
   adenine + S-(5-deoxy-D-ribos-5-yl)-L-homocysteine zwitterion ⇌ S-adenosyl-L-homocysteine + H2O  (intracellular)
   Genes: SeAg_B0246 or MetaCyc_GH9O_264_MONOMER
   KEGG R00194

27. S-Adenosyl-L-methionine:DNA (cytosine-5-)-methyltransferase, EC 2.1.1.37
   H(+) + a DNA 5-methylcytosine + S-adenosyl-L-homocysteine ⇌ DNA-Cytosines + S-adenosyl-L-methionine  (intracellular)
   Genes: SeAg_B1127 or MetaCyc_GH9O_1154_MONOMER or MetaCyc_GH9O_5642_MONOMER
   KEGG R04858

28. ATP:L-methionine S-adenosyltransferase, EC 2.5.1.6
   H2O + ATP + L-methionine zwitterion ⇌ diphosphate(3-) + S-adenosyl-L-methionine + phosphate  (intracellular)
   Genes: SeAg_B3252 or MetaCyc_GH9O_3843_MONOMER
   KEGG R00177

29. S-Adenosyl-L-methionine:L-homocysteine S-methyltransferase, EC 2.1.1.-, 2.1.1.10
   H(+) + S-adenosyl-L-homocysteine + L-methionine zwitterion ⇌ homocysteine zwitterion + S-adenosyl-L-methionine  (intracellular)
   Genes: SeAg_B4194 or SeAg_B4435
   KEGG R00650

30. O4-succinyl-L-homoserine:hydrogen sulfide S-(3-amino-3-carboxypropyl)transferase, EC 2.5.1.-, 2.5.1.48, 4.2.99.9
   O-succinyl-L-homoserinate(1-) + hydrogen sulfide ⇌ homocysteine zwitterion + succinate(2-)  (intracellular)
   Genes: SeAg_B4347
   KEGG R01288

31. Trimethylaminoacetate:L-homosysteine S-methyltransferase, EC 2.1.1.5
   homocysteine zwitterion + betaine ⇌ N,N-dimethylglycine zwitterion + L-methionine zwitterion  (intracellular)
   Genes: SeAg_B4194 or SeAg_B4435
   KEGG R02821

32. L-Methionine:oxygen oxidoreductase (deaminating), EC 1.4.3.2
   H2O + dioxygen + L-methionine zwitterion ⇌ NH4(+) + hydrogen peroxide + 4-methylthio-2-oxobutanoate  (intracellular)
   Genes: SeAg_B4505
   KEGG R00648

33. L-Cystine L-Cysteine-lyase (deaminating), EC 4.4.1.1, 4.4.1.8
   H2O + L-cystine zwitterion ⇌ NH4(+) + pyruvate + 3-disulfanyl-L-alanine zwitterion  (intracellular)
   Genes: SeAg_B1608 or SeAg_B1710 or SeAg_B3335
   KEGG R02408

34. D-cysteine sulfide-lyase (deaminating; pyruvate-forming), EC 4.4.1.15
   H2O + D-cysteine zwitterion ⇌ H(+) + NH4(+) + pyruvate + hydrogen sulfide  (intracellular)
   Genes: SeAg_B1167 or MetaCyc_GH9O_1201_MONOMER
   KEGG R01874

35. L-Cysteine hydrogen-sulfide-lyase (deaminating; pyruvate-forming), EC 4.1.99.1, 4.4.1.1, 4.4.1.8
   H2O + L-cysteine zwitterion ⇌ H(+) + NH4(+) + pyruvate + hydrogen sulfide  (intracellular)
   Genes: SeAg_B1608 or SeAg_B1710 or SeAg_B3335
   KEGG R00782

36. O-acetyl-L-homoserine:hydrogen sulfide S-(3-amino-3-carboxypropyl)transferase, EC 2.5.1.49, 4.2.99.10, 4.2.99.8
   O-acetyl-L-homoserine zwitterion + hydrogen sulfide ⇌ homocysteine zwitterion + acetate  (intracellular)
   Genes: SeAg_B4347
   KEGG R01287

37. O3-Acetyl-L-serine acetate-lyase (adding hydrogen sulfide), EC 2.5.1.47, 2.5.1.48
   H(+) + S-sulfo-L-cysteine + acetate ⇌ trioxidosulfanidosulfate(1-) + O-acetyl-L-serine zwitterion  (intracellular)
   Genes: SeAg_B2585 or MetaCyc_GH9O_512_MONOMER or MetaCyc_GH9O_524_MONOMER
   KEGG R03132

38. O-Acetyl-L-homoserine succinate-lyase (adding cysteine), EC 2.5.1.48, 2.5.1.49, 4.2.99.9
   H(+) + acetate + L-cystathionine dizwitterion ⇌ L-cysteine zwitterion + O-acetyl-L-homoserine zwitterion  (intracellular)
   Genes: SeAg_B4347 or MetaCyc_GH9O_5071_MONOMER
   KEGG R03217

39. O-Succinyl-L-homoserine succinate-lyase (adding cysteine), EC 2.5.1.48, 4.2.99.9
   H(+) + succinate(2-) + L-cystathionine dizwitterion ⇌ L-cysteine zwitterion + O-succinyl-L-homoserinate(1-)  (intracellular)
   Genes: SeAg_B4347 or MetaCyc_GH9O_5071_MONOMER
   KEGG R03260

40. L-cystathionine cysteine-lyase (deaminating; 2-oxobutanoate-forming), EC 4.4.1.1
   H2O + L-cystathionine dizwitterion ⇌ NH4(+) + 2-oxobutanoate + L-cysteine zwitterion  (intracellular)
   Genes: MetaCyc_GH9O_524_MONOMER
   KEGG R01001

41. O-Succinyl-L-homoserine succinate-lyase (deaminating; 2-oxobutanoate-forming), EC 2.5.1.48, 4.2.99.9
   H(+) + H2O + O-succinyl-L-homoserinate(1-) ⇌ 2 H(+) + NH4(+) + 2-oxobutanoate + succinate(2-)  (intracellular)
   Genes: SeAg_B4347 or MetaCyc_GH9O_5071_MONOMER
   KEGG R00999